biotin biosynthesis from 8-amino-7-oxononanoate I in an organism or community that the file does not name
Subsystem of BL7 (wtscott31/megasphaera-mjr8396c-gem), a genome-scale metabolic model of an organism or community that the file does not name. It holds 3 reactions and 2 genes.

1. S-Adenosyl-L-methionine:8-amino-7-oxononanoate aminotransferase (rxn02312_c0), EC 2.6.1.62
   S-Adenosyl-L-methionine + 8-Amino-7-oxononanoate <-> 7-8-Diaminononanoate + S-Adenosyl-4-methylthio-2-oxobutanoate  (cytosol)
   Genes: APHX01000052_1_11

2. 7,8-Diaminononanoate:carbon-dioxide cyclo-ligase (rxn02277_c0), EC 6.3.3.3
   CO2 + ATP + 7-8-Diaminononanoate -> Phosphate + 3 H+ + ADP + Dethiobiotin  (cytosol)

3. Dethiobiotin:sulfur sulfurtransferase (rxn05927_c0), EC 2.8.1.6
   2 S-Adenosyl-L-methionine + Dethiobiotin + 2 Reducedferredoxin + S -> 2 L-Methionine + BIOT + 2 Oxidizedferredoxin + 2 5'-Deoxyadenosine  (cytosol)
   Genes: APHX01000055_1_14